YL31 (AGStecher/OMM12-Resource): indole-3-acetate biosynthesis VI (bacteria)
Organism: Flavonifractor plautii
3 reactions and 3 genes.

reaction | equation | compartment | EC | gene rule | PMID
L-Tryptophan:2-oxoglutarate aminotransferase | 2-Oxoglutarate + L-Tryptophan <-> L-Glutamate + Indolepyruvate | cytosol | 2.6.1.1, 2.6.1.57, 2.6.1.27 | QQR05048_1 or QQR07658_1 | -
5-Hydroxy-L-tryptophan:2-oxoglutarate aminotransferase | 2-Oxoglutarate + 5-Hydroxy-L-tryptophan <-> L-Glutamate + 5-Hydroxyindolepyruvate | cytosol | 2.6.1.1, 2.6.1.57, 2.6.1.27 | QQR05048_1 or QQR07658_1 | -
3-(indol-3-yl)pyruvate carboxy-lyase [(2-indol-3-yl)acetaldehyde-forming] | H+ + Indolepyruvate -> CO2 + Indoleacetaldehyde | cytosol | 4.1.1.43 | QQR06422_1 | -